119857.297 (emmamglass/Bacterial_Pathogens_GENRE_Database): Glycerolipid metabolism
Organism: Francisella tularensis subsp. holarctica
7 reactions and 9 genes.
The model file names no subsystems; reactions are grouped by the subsystem or pathway that their identifiers have in BiGG, VMH, KEGG or MetaCyc, so a group may be only a fragment of its pathway.
Gene identifiers with a prefix, such as ftl:FTL_1728, appear to be sequence matches in KEGG and can belong to other species.

1. 1,2-Diacyl-sn-glycerol 3-phosphate phosphohydrolase, EC 3.1.3.4, 3.1.3.81
   1,2-diacyl-sn-glycerol 3-phosphate + H2O ⇌ 1,2-Diacyl-sn-glycerol + Phosphate  (cytosol)
   Genes: ftl:FTL_1728

2. Diacylglycerol Acylhydrolase, EC 3.1.1.3, 3.1.1.79
   H2O + 1,2-Diacyl-sn-glycerol ⇌ Glyceride + Carboxylic acid + H+  (cytosol)
   Genes: metg:HT051_13910

3. Acyl-Coa:1-Acyl-Sn-Glycerol-3-Phosphate 2-O-Acyltransferase, EC 2.3.1.51
   CoA + 2 H+ + 1,2-diacyl-sn-glycerol 3-phosphate ⇌ 1-Acyl-sn-glycerol 3-phosphate + Acyl-CoA  (cytosol)
   Genes: ftl:FTL_0088 or fth:FTH_0082 or mvd:AWU67_03990

4. acyl-CoA:sn-glycerol-3-phosphate 1-O-acyltransferase, EC 2.3.1.15
   H+ + Glycerol-3-phosphate + Acyl-CoA ⇌ CoA + 1-Acyl-sn-glycerol 3-phosphate  (cytosol)
   Genes: ftu:FTT_1372 or fth:FTH_0828

5. Triacylglycerol acylhydrolase, EC 3.1.1.3
   Triglyceride + H2O ⇌ 1,2-Diacyl-sn-glycerol + Fatty acid + H+  (cytosol)
   Genes: metg:HT051_13910

6. ATP:glycerol 3-phosphotransferase, EC 2.7.1.30
   ATP + Glycerol ⇌ ADP + H+ + Glycerol-3-phosphate  (cytosol)
   Genes: ftl:FTL_1644

7. D-Glyceraldehyde:Nad+ Oxidoreductase, EC 1.2.1.3
   H2O + NAD + D-Glyceraldehyde → NADH + 2 H+ + Glycerate  (cytosol)
   Genes: ftu:FTT_0552

Genes: ftl:FTL_1728, ftl:FTL_0088, fth:FTH_0082, mvd:AWU67_03990, ftu:FTT_1372, fth:FTH_0828, metg:HT051_13910, ftl:FTL_1644, ftu:FTT_0552